One subsystem of EMBL GEMs Acetanaerobacterium elongatum CGMCC 1 5012, a genome-scale metabolic model of Acetanaerobacterium elongatum CGMCC 1 5012: 8 reactions and 2 genes.
The model file names no subsystems; reactions are grouped by the subsystem or pathway that their identifiers have in BiGG, VMH, KEGG or MetaCyc, so a group may be only a fragment of its pathway.

- 2 Undecaprenyl-diphospho-N-acetylmuramoyl-(N-acetylglucosamine)-L-ala-D-glu-meso-2,6-diaminopimeloyl-D-ala-D-ala [cytosol] → 2 H+ [cytosol] + 2 Undecaprenyl diphosphate [cytosol] + Two linked disacharide pentapeptide murein units (uncrosslinked, middle of chain) [periplasm]. Murein polymerizing transglycosylase, encoded by WP_092637928.1.
- Two linked disacharide pentapeptide murein units (uncrosslinked, middle of chain) → D-Alanine + Two disacharide linked murein units, pentapeptide crosslinked tetrapeptide (A2pm->D-ala) (middle of chain) in the periplasm. Murein crosslinking transpeptidase 1A:(A2pm->D-ala) (periplasm), encoded by WP_092641139.1.
- H2O + Two disacharide linked murein units, pentapeptide crosslinked tetrapeptide (A2pm->D-ala) (middle of chain) → D-Alanyl-D-alanine + Two disacharide linked murein units, tripeptide crosslinked tetrapeptide (A2pm->D-ala) (middle of chain) in the periplasm. Murein L,D-carboxypeptidase (murein5px4p) (periplasm) (EC 3.4.17.13), no gene assigned.
- Two linked disacharide pentapeptide murein units (uncrosslinked, middle of chain) → D-Alanyl-D-alanine + Two disacharide linked murein units, pentapeptide corsslinked tripeptide (A2pm->A2pm) (middle of chain) in the periplasm. Murein crosslinking transpeptidase 1B:(A2pm->A2pm) (periplasm), encoded by WP_092641139.1.
- H2O + Two disacharide linked murein units, pentapeptide corsslinked tripeptide (A2pm->A2pm) (middle of chain) → D-Alanyl-D-alanine + Two disacharide linked murein units, tripeptide crosslinked tripeptide (A2pm->A2pm) (middle of chain) in the periplasm. Murein L,D-carboxypeptidase (murein5px3p) (periplasm) (EC 3.4.17.13), no gene assigned.
- Undecaprenyl-diphospho-N-acetylmuramoyl-(N-acetylglucosamine)-L-ala-D-glu-meso-2,6-diaminopimeloyl-D-ala-D-ala [cytosol] + Two linked disacharide pentapeptide murein units (uncrosslinked, middle of chain) [periplasm] → H+ [cytosol] + Undecaprenyl diphosphate [cytosol] + Three linked disacharide pentapeptide murein units (uncrosslinked, middle of chain) [periplasm]. Murein polymerizing transglycosylase 2 (three linked units), no gene assigned.
- Three linked disacharide pentapeptide murein units (uncrosslinked, middle of chain) → 2 D-Alanine + Three disacharide linked murein units (pentapeptide crosslinked tetrapeptide (A2pm->D-ala) tetrapeptide corsslinked tetrapeptide (A2pm->D-ala)) (middle of chain) in the periplasm. Murein crosslinking transpeptidase 1A:(A2pm->D-ala) (periplasm), encoded by WP_092641139.1.
- H2O + Three disacharide linked murein units (pentapeptide crosslinked tetrapeptide (A2pm->D-ala) tetrapeptide corsslinked tetrapeptide (A2pm->D-ala)) (middle of chain) → D-Alanine + Three disacharide linked murein units (tetrapeptide crosslinked tetrapeptide (A2pm->D-ala) & tetrapeptide corsslinked tetrapeptide (A2pm->D-ala)) (middle of chain) in the periplasm. Murein D,D-carboxypeptidase (murein5px4px4p) (periplasm) (EC 3.4.16.4), no gene assigned.

Genes: WP_092641139.1, WP_092637928.1

Subsystem: Murein Biosynthesis